Bacteroides_thetaiotaomicron_VPI-5482_SEED_model (mikacashman/CallingApp): Glycolysis / Gluconeogenesis
Organism: Bacteroides thetaiotaomicron
15 reactions and 22 genes.
The model file names no subsystems; reactions are grouped by the subsystem or pathway that their identifiers have in BiGG, VMH, KEGG or MetaCyc, so a group may be only a fragment of its pathway.

reaction | equation | compartment | EC | gene rule | PMID
rxn00459_c0: 2-Phospho-D-glycerate hydro-lyase | 2-Phospho-D-glycerate <-> H2O + Phosphoenolpyruvate | cytosol_0 | 4.2.1.11 | kb|g.436.peg.3263 | -
rxn00148_c0: ATP:pyruvate O2-phosphotransferase | ATP + Pyruvate <-> Phosphoenolpyruvate + ADP | cytosol_0 | 2.7.1.40 | kb|g.436.peg.2176 | -
rxn01171_c0: alpha-D-Glucose 1-epimerase | D-Glucose <-> beta-D-Glucose | cytosol_0 | 5.1.3.3 | kb|g.436.peg.2268 or kb|g.436.peg.2124 or kb|g.436.peg.3376 or kb|g.436.peg.2350 or kb|g.436.peg.2358 | -
rxn01169_c0: ATP:D-glucose 6-phosphotransferase | ATP + beta-D-Glucose <-> beta-D-Glucose 6-phosphate + ADP | cytosol_0 | 2.7.1.1, 2.7.1.2 | kb|g.436.peg.4719 or kb|g.436.peg.1501 | -
rxn02380_c0: beta-D-Glucose 6-phosphate ketol-isomerase | beta-D-Glucose 6-phosphate <-> D-fructose-6-phosphate | cytosol_0 | 5.3.1.9 | kb|g.436.peg.1019 | -
rxn01977_c0: alpha-D-Glucose 6-phosphate ketol-isomerase | D-glucose-6-phosphate <-> beta-D-Glucose 6-phosphate | cytosol_0 | 5.1.3.15, 5.3.1.9 | kb|g.436.peg.1019 | -
rxn00011_c0: pyruvate:thiamin diphosphate acetaldehydetransferase | H+ + Pyruvate + TPP -> 2-Hydroxyethyl-ThPP + CO2 | cytosol_0 | 1.2.4.1, 2.2.1.6, 4.1.1.1 | kb|g.436.peg.1931 and kb|g.436.peg.1066 | -
rxn00781_c0: D-Glyceraldehyde-3-phosphate:NAD+ oxidoreductase(phosphorylating) | Glyceraldehyde3-phosphate + Phosphate + NAD <-> NADH + 1,3-Bisphospho-D-glycerate | cytosol_0 | 1.2.1.12, 1.2.1.59 | kb|g.436.peg.3540 | -
rxn01100_c0: ATP:3-phospho-D-glycerate 1-phosphotransferase | H+ + ATP + 3-Phosphoglycerate <-> ADP + 1,3-Bisphospho-D-glycerate | cytosol_0 | 2.7.2.3 | kb|g.436.peg.465 | -
rxn00543_c0: Ethanol:NAD+ oxidoreductase | Ethanol + NAD <-> H+ + NADH + Acetaldehyde | cytosol_0 | 1.1.1.1, 1.1.1.71 | kb|g.436.peg.3304 or kb|g.436.peg.2239 | -
rxn01871_c0: acetyl-CoA:enzyme N6-(dihydrolipoyl)lysine S-acetyltransferase | Dihydrolipoamide + Acetyl-CoA <-> CoA + S-Acetyldihydrolipoamide | cytosol_0 | 2.3.1.12 | kb|g.436.peg.2127 | -
rxn01106_c0: 2-Phospho-D-glycerate 2,3-phosphomutase | 2-Phospho-D-glycerate <-> 3-Phosphoglycerate | cytosol_0 | 5.4.2.1, 5.4.2.11, 5.4.2.12 | kb|g.436.peg.2146 or (kb|g.436.peg.487 or kb|g.436.peg.669) | -
rxn00247_c0: ATP:oxaloacetate carboxy-lyase (transphosphorylating) | H+ + ATP + Oxaloacetate -> CO2 + Phosphoenolpyruvate + ADP | cytosol_0 | 4.1.1.49 | kb|g.436.peg.1129 | -
rxn00747_c0: D-Glyceraldehyde-3-phosphate ketol-isomerase | Glyceraldehyde3-phosphate <-> Glycerone-phosphate | cytosol_0 | 5.3.1.1 | kb|g.436.peg.3835 | -
rxn00704_c0: alpha-D-Glucose 1-phosphate 1,6-phosphomutase | D-glucose-6-phosphate -> Glucose-1-phosphate | cytosol_0 | 5.4.2.2, 5.4.2.5 | unknown gene | -

Genes: kb|g.436.peg.3263, kb|g.436.peg.2268, kb|g.436.peg.2124, kb|g.436.peg.3376, kb|g.436.peg.2350, kb|g.436.peg.2358, kb|g.436.peg.1019, kb|g.436.peg.1931, kb|g.436.peg.1066, kb|g.436.peg.3540, kb|g.436.peg.4719, kb|g.436.peg.1501, kb|g.436.peg.3304, kb|g.436.peg.2239, kb|g.436.peg.2127, kb|g.436.peg.2146, kb|g.436.peg.487, kb|g.436.peg.669, kb|g.436.peg.2176, kb|g.436.peg.1129, kb|g.436.peg.465, kb|g.436.peg.3835